Organism: Helicobacter cinaedi
Category: Metabolite Pathway / Metabolic
Propagated by homology from SMP0002076

Description:
Most bacteria, including Escherichia coli, are composed of murein which protects and stabilizes the cell wall. Over half of the murein is broken down by Escherichia coli and recycled for the next generation. The main muropeptide is GlcNAc-anhydro-N-acetylmuramic acid (anhMurNAc)-l-Ala-γ-d-Glu-meso-Dap-d-Ala which enters the cytoplasm by AmpG protein. The peptide is then released from the muropeptide. 1,6-Anhydro-N-acetylmuramic acid (anhMurNAc) is recycled by its conversion to N-acetylglucosamine-phosphate (GlcNAc-P). The sugar is phosphorylated by anhydro-N-acetylmuramic acid kinase (AnmK) to produce MurNAc-P. Etherase cleaves MurNAc-P to produce N-acetyl-D-glucosamine 6-phosphate. The product can undergo further degradation or be recycled into peptidoglycan monomers. The pathway's final product is a peptidoglycan biosynthesis precursor, UDP-N-acetyl-α-D-muramate. The enzyme muropeptide ligase (mpl), attaches the recovered Ala-Glu-DAP tripeptide to the precursor UDP-N-acetyl-α-D-muramate to return to the peptide to the peptidoglycan biosynthetic pathway to synthesize the cell wall.

Pathway: 1,6-Anhydro-N-acetylmuramic Acid Recycling (SMP0680491)